One subsystem of 548476.3 (emmamglass/ProbioticsAndWomensHealth), a genome-scale metabolic model of Corynebacterium aurimucosum ATCC 700975: 10 reactions and 22 genes.
The model file names no subsystems; reactions are grouped by the subsystem or pathway that their identifiers have in BiGG, VMH, KEGG or MetaCyc, so a group may be only a fragment of its pathway.
Identifiers like rsa:RSal33209_0845 are KEGG genes, often of other species, which seem to stand in for this genome's matching genes.

reaction | equation | compartment | EC | gene rule | PMID
CAT | 2 H2O2 → 2 H2O + O2 | cytosol | 1.11.1.21, 1.11.1.6 | rsa:RSal33209_0845 or mfz:AOB57_009725 or car:cauri_0194 | -
(3R)-3-Hydroxybutanoyl-CoA hydro-lyase | (R)-3-Hydroxybutanoyl-CoA ⇌ H2O + Crotonyl-CoA | cytosol | 4.2.1.55 | kur:ASO14_2938 | -
Phosphoglycolate Phosphatase, Glyoxysomal | 2-Phosphoglycolate + H2O → Phosphate + Glycolate | cytosol | 3.1.3.18 | cgy:CGLY_10085 | -
(S)-2-Hydroxy-Acid Oxidase | Glycolate + O2 → Glyoxalate + H2O2 | cytosol | 1.1.3.15 | cdp:CD241_1149 or saci:Sinac_1445 or mthr:MSTHT_1800 | -
Glyoxylate Reductase (Nadp+) | NADP + Glycolate ⇌ NADPH + Glyoxalate + H+ | cytosol | 1.1.1.26, 1.1.1.79 | plap:EAO79_03370 | -
Glycolate dehydrogenase (NAD) | NAD + Glycolate ⇌ NADH + Glyoxalate + H+ | cytosol | 1.1.1.26, 1.1.1.29, 1.1.99.14 | saci:Sinac_5956 | -
(R,R)-Tartrate Hydro-Lyase (Oxaloacetate-Forming) | Tartrate → H2O + Oxaloacetate | cytosol | 4.2.1.32 | car:cauri_2301 or car:cauri_2302 | -
Formyltetrahydrofolate Hydrolase | H2O + 10-Formyltetrahydrofolate ⇌ Formate + H+ + Tetrahydrofolate | cytosol | 3.5.1.10 | hwa:HQ_3129A | -
Nad+ Oxidoreductase | NAD + Formate → NADH + CO2 | cytosol | 1.17.1.9, 1.2.1.2 | car:cauri_0963 or car:cauri_0964 | -
Aminomethyltransferase | Glycine + Tetrahydrofolate + NAD ⇌ NH3 + 5-10-Methylenetetrahydrofolate + NADH + CO2 | cytosol | 1.4.4.2, 1.8.1.4, 2.1.2.10 | car:cauri_0254 or car:cauri_1713 or car:cauri_1714 or car:cauri_1715 or asan:AWM72_02105 or mmas:MYMAC_006077 or cthm:CFE_2278 | -

Genes: car:cauri_0254, car:cauri_1713, car:cauri_1714, car:cauri_1715, asan:AWM72_02105, mmas:MYMAC_006077, cthm:CFE_2278, cdp:CD241_1149, saci:Sinac_1445, mthr:MSTHT_1800, car:cauri_0963, car:cauri_0964, plap:EAO79_03370, rsa:RSal33209_0845, mfz:AOB57_009725, car:cauri_0194, kur:ASO14_2938, cgy:CGLY_10085, car:cauri_2301, car:cauri_2302, hwa:HQ_3129A, saci:Sinac_5956

Subsystem: Glyoxylate and dicarboxylate metabolism